2047.689 (emmamglass/PATHGENN): Peptidoglycan biosynthesis
Organism: Rothia dentocariosa
6 reactions and 9 genes.
The model file names no subsystems; reactions are grouped by the subsystem or pathway that their identifiers have in BiGG, VMH, KEGG or MetaCyc, so a group may be only a fragment of its pathway.
Gene identifiers with a prefix, such as rdn:HMPREF0733_11667, appear to be sequence matches in KEGG and can belong to other species.

1. Udp-N-Acetylmuramoyl-L-Alanyl-D-Glutamyl-L-Lysine:Alanyl-D-Alanine Ligase (Adp-Forming), EC 6.3.2.10
   UDP-N-acetylmuramoyl-L-alanyl-D-glutamyl-L-lysine + ATP + Ala-Ala <-> UDP-N-acetylmuramoyl-L-alanyl-D-glutamyl-L-lysyl-D-alanyl-D-alanine + ADP + Phosphate + H+  (cytosol)
   Genes: rdn:HMPREF0733_11667 or net:Neut_0907

2. Undecaprenyl-diphosphate phosphohydrolase, EC 3.6.1.27
   Bactoprenyl diphosphate + H2O -> Phosphate + 2 H+ + Undecaprenylphosphate  (cytosol)
   Genes: avc:NCTC10951_01946 or rdn:HMPREF0733_11957 or psed:DM292_00360

3. Udpmurac(Oyl-L-Ala-D-Gamma-Glu-L-Lys-D-Ala-D-Ala):Undecaprenyl-Phosphate Phospho-N-Acetylmuramoyl-Pentapeptide-Transferase, EC 2.7.8.13
   UDPMurAc(oyl-L-Ala-D-gamma-Glu-L-Lys-D-Ala-D-Ala) + Undecaprenylphosphate <-> MurAc(oyl-L-Ala-D-gamma-Glu-L-Lys-D-Ala-D-Ala)-diphospho- undecaprenol + UMP  (cytosol)
   Genes: rdn:HMPREF0733_11668

4. Udp-N-Acetylmuramoyl-L-Alanyl-Gamma-D-Glutamyl-Meso-2,6-Diaminopimeloyl-D-Alanyl-D-Alanine:Undecaprenyl-Phosphate Phospho-N-Acetylmuramoyl-Pentapeptide-Transferase, EC 2.7.8.13
   Undecaprenylphosphate + UDP-N-acetylmuramoyl-L-alanyl-D-glutamyl-6-carboxy-L-lysyl-D-alanyl- D-alanine <-> Undecaprenyl-diphospho-N-acetylmuramoyl-L-alanyl-D-glutamyl-meso-2-6-diaminopimeloyl-D-alanyl-D-alanine + UMP  (cytosol)
   Genes: rdn:HMPREF0733_11668

5. Udp-N-Acetyl-D-Glucosamine:Undecaprenyl-Diphospho-N-Acetylmuramoyl-L-Alanyl-Gamma-D-Glutamyl-Meso-2,6-Diaminopimeloyl-D-Alanyl-D-Alanine 4-Beta-N-Acetylglucosaminlytransferase, EC 2.4.1.227
   Undecaprenyl-diphospho-N-acetylmuramoyl-L-alanyl-D-glutamyl-meso-2-6-diaminopimeloyl-D-alanyl-D-alanine + UDP-N-acetylglucosamine <-> Undecaprenyl-diphospho-N-acetylmuramoyl--N-acetylglucosamine-L-ala-D-glu-meso-2-6-diaminopimeloyl-D-ala-D-ala + UDP  (cytosol)
   Genes: lxy:O159_16300 or rdn:HMPREF0733_11671 or noo:FE634_15380

6. Udp-N-Acetyl-D-Glucosamine:N-Acetyl-Alpha-D-Muramyl(Oyl-L-Ala-Gamma-D-Glu-L-Lys-D-Ala-D-Ala)-Diphosphoundecaprenol 4-Beta-N-Acetylglucosaminlytransferase, EC 2.4.1.227
   UDP-N-acetylglucosamine + MurAc(oyl-L-Ala-D-gamma-Glu-L-Lys-D-Ala-D-Ala)-diphospho- undecaprenol <-> Undecaprenyl-diphospho-N-acetylmuramoyl-(N-acetylglucosamine)-L-alanyl-gamma-D-glutamyl-L-lysyl-D-alanyl-D-alanine + UDP  (cytosol)
   Genes: lxy:O159_16300 or rdn:HMPREF0733_11671 or noo:FE634_15380

Genes: rdn:HMPREF0733_11667, net:Neut_0907, rdn:HMPREF0733_11668, lxy:O159_16300, rdn:HMPREF0733_11671, noo:FE634_15380, avc:NCTC10951_01946, rdn:HMPREF0733_11957, psed:DM292_00360